erythritol biosynthesis I in an organism or community that the file does not name
Subsystem of akk_GCF_018847155.1 (Zhangjyfree/fast-mic-manuscript), a genome-scale metabolic model of an organism or community that the file does not name. It holds 5 reactions and 4 genes.

1. Ethanol:NADP+ oxidoreductase (rxn00536_c0), EC 1.1.1.2
   NADP + Ethanol ⇌ H+ + NADPH + Acetaldehyde  (cytosol)
   Genes: NZ_CP072024_1_1703 or NZ_CP072024_1_1745

2. Glycerol:NADP+ oxidoreductase (rxn00765_c0), EC 1.1.1.21
   NADP + Glycerol ⇌ H+ + NADPH + D-Glyceraldehyde  (cytosol)
   Genes: NZ_CP072024_1_1703 or NZ_CP072024_1_1745 or NZ_CP072024_1_1954 or NZ_CP072024_1_1978

3. (R)-Mevalonate:NADP+ oxidoreductase (rxn01609_c0), EC 1.1.1.2
   NADPH + Mevaldate → NADP + Mevalonic acid  (cytosol)
   Genes: NZ_CP072024_1_1703 or NZ_CP072024_1_1745

4. indole-3-ethanol:NADP+ oxidoreductase (rxn01939_c0), EC 1.1.1.2
   NADP + Tryptophol ⇌ H+ + NADPH + Indoleacetaldehyde  (cytosol)
   Genes: NZ_CP072024_1_1703 or NZ_CP072024_1_1745

5. 6-Hydroxyhexanoate:NADP+ oxidoreductase (rxn03546_c0), EC 1.1.1.2
   NADP + 6-Hydroxyhexanoate ⇌ H+ + NADPH + 6-Oxohexanoate  (cytosol)
   Genes: NZ_CP072024_1_1703 or NZ_CP072024_1_1745